Propanoate metabolism in Eshraghiella crossota
Subsystem of 45851.0 (lanl/friendlyNets), a genome-scale metabolic model of Eshraghiella crossota. It holds 5 reactions and 7 genes.
The model file names no subsystems; reactions are grouped by the subsystem or pathway that their identifiers have in BiGG, VMH, KEGG or MetaCyc, so a group may be only a fragment of its pathway.

1. (S)-methylmalonyl-CoA carboxy-lyase (propanoyl-CoA-forming), EC 4.1.1.41, 4.1.1.94, 7.2.4.3
   H+ + D-methylmalonyl-CoA -> CO2 + Propionyl-CoA  (cytosol)
   Genes: WP_148357051.1 or NQ527_RS07150 [WP_005600683.1] or NQ527_RS07130 [WP_005600678.1]

2. propanoyl-CoA:formate C-propanoyltransferase, EC 2.3.1.-, 2.3.1.54
   CoA + 2-Oxobutyrate <-> Formate + Propionyl-CoA  (cytosol)
   Genes: pflB [WP_040332058.1]

3. propanoyl-CoA:phosphate propanoyltransferase, EC 2.3.1.-, 2.3.1.222, 2.3.1.8
   Phosphate + Propionyl-CoA <-> Propionyl phosphate + CoA  (cytosol)
   Genes: pta [WP_005600613.1]

4. glycerone-phosphate phosphate-lyase (methylglyoxal-forming), EC 4.2.3.3
   Glycerone-phosphate -> 2-Oxopropanal + Phosphate  (cytosol)
   Genes: NQ527_RS01870 [WP_005602859.1] or mgsA [WP_005603059.1]

5. 2-oxobutanoate:ferredoxin 2-oxidoreductase (CoA-propanoylating), EC 1.2.7.1, 1.2.7.2
   2 Oxidizedferredoxin + CoA + 2-Oxobutyrate -> 2 Reducedferredoxin + CO2 + H+ + Propionyl-CoA  (cytosol)

Genes: WP_148357051.1, NQ527_RS07150, NQ527_RS07130, pflB, NQ527_RS01870, mgsA, pta